A KEGG organism pathway
Organism: Deinococcus wulumuqiensis (Prokaryotes > Bacteria > Deinococcota > Deinococcus)
Projected from a reference pathway through KEGG orthologs, so not all of it need apply to this organism.

[Reaction sequence 1]
(1) 5-Phospho-alpha-D-ribose 1-diphosphate => 1-(5-Phospho-D-ribosyl)-ATP. 1-(5-Phospho-D-ribosyl)-ATP + Diphosphate <=> ATP + 5-Phospho-alpha-D-ribose 1-diphosphate (R01071, EC 2.4.2.17). Catalysed by ATP phosphoribosyltransferase: DVJ83_04570; ATP phosphoribosyltransferase regulatory subunit: DVJ83_04565.
(2) 1-(5-Phospho-D-ribosyl)-ATP => Phosphoribosyl-AMP. 1-(5-Phospho-D-ribosyl)-ATP + H2O <=> Phosphoribosyl-AMP + Diphosphate (R04035, EC 3.6.1.31). Catalysed by phosphoribosyl-AMP cyclohydrolase / phosphoribosyl-ATP pyrophosphohydrolase: DVJ83_07670.
(3) Phosphoribosyl-AMP => 5-(5-Phospho-D-ribosylaminoformimino)-1-(5-phosphoribosyl)-imidazole-4-carboxamide. Phosphoribosyl-AMP + H2O <=> 5-(5-Phospho-D-ribosylaminoformimino)-1-(5-phosphoribosyl)-imidazole-4-carboxamide (R04037, EC 3.5.4.19). Catalysed by phosphoribosyl-AMP cyclohydrolase / phosphoribosyl-ATP pyrophosphohydrolase: DVJ83_07670.
(4) 5-(5-Phospho-D-ribosylaminoformimino)-1-(5-phosphoribosyl)-imidazole-4-carboxamide <=> N-(5'-Phospho-D-1'-ribulosylformimino)-5-amino-1-(5''-phospho-D-ribosyl)-4-imidazolecarboxamide (R04640, EC 5.3.1.16). Catalysed by phosphoribosyl isomerase A: hisA (DVJ83_10300).
(5) N-(5'-Phospho-D-1'-ribulosylformimino)-5-amino-1-(5''-phospho-D-ribosyl)-4-imidazolecarboxamide => D-erythro-1-(Imidazol-4-yl)glycerol 3-phosphate. N-(5'-Phospho-D-1'-ribulosylformimino)-5-amino-1-(5''-phospho-D-ribosyl)-4-imidazolecarboxamide + L-Glutamine <=> D-erythro-1-(Imidazol-4-yl)glycerol 3-phosphate + 1-(5'-Phosphoribosyl)-5-amino-4-imidazolecarboxamide + L-Glutamate (R04558, EC 4.3.2.10). Catalysed by imidazole glycerol-phosphate synthase subunit HisF: DVJ83_07675; imidazole glycerol-phosphate synthase subunit HisH: DVJ83_13285.
(6) D-erythro-1-(Imidazol-4-yl)glycerol 3-phosphate => 3-(Imidazol-4-yl)-2-oxopropyl phosphate. D-erythro-1-(Imidazol-4-yl)glycerol 3-phosphate <=> 3-(Imidazol-4-yl)-2-oxopropyl phosphate + H2O (R03457, EC 4.2.1.19). Catalysed by imidazoleglycerol-phosphate dehydratase: DVJ83_13275.
(7) 3-(Imidazol-4-yl)-2-oxopropyl phosphate => L-Histidinol phosphate. L-Histidinol phosphate + 2-Oxoglutarate <=> 3-(Imidazol-4-yl)-2-oxopropyl phosphate + L-Glutamate (R03243, EC 2.6.1.9). Catalysed by histidinol-phosphate aminotransferase: DVJ83_10130, DVJ83_15580.
(8) L-Histidinol phosphate => L-Histidinol. L-Histidinol phosphate + H2O <=> L-Histidinol + Orthophosphate (R03013, EC 3.1.3.15). Catalysed by histidinol-phosphatase (PHP family): DVJ83_00145.
(9) L-Histidinol => L-Histidinal. L-Histidinol + NAD+ <=> L-Histidinal + NADH + H+ (R03012, EC 1.1.1.23). Catalysed by histidinol dehydrogenase: hisD (DVJ83_00670).
(10) L-Histidinal => L-Histidine. L-Histidinal + H2O + NAD+ <=> L-Histidine + NADH + H+ (R01163, EC 1.1.1.23). Catalysed by histidinol dehydrogenase: hisD.

[Reaction sequence 2]
(1) Phosphoenolpyruvate + D-Erythrose 4-phosphate => 2-Dehydro-3-deoxy-D-arabino-heptonate 7-phosphate. Phosphoenolpyruvate + D-Erythrose 4-phosphate + H2O <=> 2-Dehydro-3-deoxy-D-arabino-heptonate 7-phosphate + Orthophosphate (R01826, EC 2.5.1.54). Catalysed by 3-deoxy-7-phosphoheptulonate synthase: DVJ83_02285; 3-deoxy-7-phosphoheptulonate synthase / chorismate mutase: aroF (DVJ83_06230).
(2) 2-Dehydro-3-deoxy-D-arabino-heptonate 7-phosphate => 3-Dehydroquinate. 2-Dehydro-3-deoxy-D-arabino-heptonate 7-phosphate <=> 3-Dehydroquinate + Orthophosphate (R03083, EC 4.2.3.4). Catalysed by 3-dehydroquinate synthase: aroB (DVJ83_07425).
(3) 3-Dehydroquinate => 3-Dehydroshikimate. 3-Dehydroquinate <=> 3-Dehydroshikimate + H2O (R03084, EC 4.2.1.10). Catalysed by 3-dehydroquinate dehydratase II: aroQ (DVJ83_07420).
(4) 3-Dehydroshikimate => Shikimate. Shikimate + NADP+ <=> 3-Dehydroshikimate + NADPH + H+ (R02413, EC 1.1.1.25). Catalysed by shikimate dehydrogenase: DVJ83_11525.
(5) Shikimate => Shikimate 3-phosphate. ATP + Shikimate <=> ADP + Shikimate 3-phosphate (R02412, EC 2.7.1.71). Catalysed by shikimate kinase: DVJ83_07430.
(6) Shikimate 3-phosphate => 5-O-(1-Carboxyvinyl)-3-phosphoshikimate. Phosphoenolpyruvate + Shikimate 3-phosphate <=> Orthophosphate + 5-O-(1-Carboxyvinyl)-3-phosphoshikimate (R03460, EC 2.5.1.19). Catalysed by 3-phosphoshikimate 1-carboxyvinyltransferase: aroA (DVJ83_03010).
(7) 5-O-(1-Carboxyvinyl)-3-phosphoshikimate => Chorismate. 5-O-(1-Carboxyvinyl)-3-phosphoshikimate <=> Chorismate + Orthophosphate (R01714, EC 4.2.3.5). Catalysed by chorismate synthase: DVJ83_07435.

[Reaction sequence 3]
(1) Chorismate => Anthranilate. Chorismate + Ammonia <=> Anthranilate + Pyruvate + H2O (R00985, EC 4.1.3.27). Catalysed by anthranilate synthase component I: trpE (DVJ83_02375); anthranilate synthase component II: DVJ83_02505. Alternatively: Chorismate + L-Glutamine <=> Anthranilate + Pyruvate + L-Glutamate (R00986, EC 4.1.3.27). Catalysed by anthranilate synthase component I: trpE; anthranilate synthase component II: DVJ83_02505.
(2) Anthranilate => N-(5-Phospho-D-ribosyl)anthranilate. N-(5-Phospho-D-ribosyl)anthranilate + Diphosphate <=> Anthranilate + 5-Phospho-alpha-D-ribose 1-diphosphate (R01073, EC 2.4.2.18). Catalysed by anthranilate phosphoribosyltransferase: trpD (DVJ83_02500).
(3) N-(5-Phospho-D-ribosyl)anthranilate <=> 1-(2-Carboxyphenylamino)-1-deoxy-D-ribulose 5-phosphate (R03509, EC 5.3.1.24). Catalysed by phosphoribosylanthranilate isomerase: DVJ83_11995; phosphoribosyl isomerase A: hisA.
(4) 1-(2-Carboxyphenylamino)-1-deoxy-D-ribulose 5-phosphate => Indoleglycerol phosphate. 1-(2-Carboxyphenylamino)-1-deoxy-D-ribulose 5-phosphate <=> Indoleglycerol phosphate + CO2 + H2O (R03508, EC 4.1.1.48). Catalysed by indole-3-glycerol phosphate synthase: DVJ83_04460.
(5) Indoleglycerol phosphate => L-Tryptophan. L-Serine + Indoleglycerol phosphate <=> L-Tryptophan + D-Glyceraldehyde 3-phosphate + H2O (R02722, EC 4.2.1.20). Catalysed by tryptophan synthase alpha chain: DVJ83_06530; tryptophan synthase beta chain: trpB (DVJ83_06535).

[Reaction sequence 4]
(1) Glycerone phosphate <=> D-Glyceraldehyde 3-phosphate. D-Glyceraldehyde 3-phosphate <=> Glycerone phosphate (R01015, EC 5.3.1.1). Catalysed by triosephosphate isomerase (TIM): DVJ83_04050.
(2) D-Glyceraldehyde 3-phosphate <=> 3-Phospho-D-glyceroyl phosphate. D-Glyceraldehyde 3-phosphate + Orthophosphate + NAD+ <=> 3-Phospho-D-glyceroyl phosphate + NADH + H+ (R01061, EC 1.2.1.12). Catalysed by glyceraldehyde 3-phosphate dehydrogenase (phosphorylating): gap (DVJ83_04065).
(3) 3-Phospho-D-glyceroyl phosphate <=> 3-Phospho-D-glycerate. ATP + 3-Phospho-D-glycerate <=> ADP + 3-Phospho-D-glyceroyl phosphate (R01512, EC 2.7.2.3). Catalysed by phosphoglycerate kinase: DVJ83_04060.
(4) 3-Phospho-D-glycerate <=> 2-Phospho-D-glycerate. 2-Phospho-D-glycerate <=> 3-Phospho-D-glycerate (R01518, EC 5.4.2.11, 5.4.2.12). Catalysed by 2,3-bisphosphoglycerate-dependent phosphoglycerate mutase: DVJ83_08200, DVJ83_10635; 2,3-bisphosphoglycerate-dependent phosphoglycerate mutase: DVJ83_12525; 2,3-bisphosphoglycerate-independent phosphoglycerate mutase: DVJ83_08795.
(5) 2-Phospho-D-glycerate <=> Phosphoenolpyruvate. 2-Phospho-D-glycerate <=> Phosphoenolpyruvate + H2O (R00658, EC 4.2.1.11). Catalysed by enolase 1/2/3: DVJ83_11095.
(6) Phosphoenolpyruvate => Pyruvate. ATP + Pyruvate <=> ADP + Phosphoenolpyruvate (R00200, EC 2.7.1.40). Catalysed by pyruvate kinase: pyk (DVJ83_11085).

[Reaction sequence 5]
(1) L-Aspartate => 4-Phospho-L-aspartate. ATP + L-Aspartate <=> ADP + 4-Phospho-L-aspartate (R00480, EC 2.7.2.4). Catalysed by aspartate kinase: DVJ83_04150.
(2) 4-Phospho-L-aspartate => L-Aspartate 4-semialdehyde. L-Aspartate 4-semialdehyde + Orthophosphate + NADP+ <=> 4-Phospho-L-aspartate + NADPH + H+ (R02291, EC 1.2.1.11). Catalysed by aspartate-semialdehyde dehydrogenase: DVJ83_01375.
(3) L-Aspartate 4-semialdehyde => L-Homoserine. L-Homoserine + NAD+ <=> L-Aspartate 4-semialdehyde + NADH + H+ (R01773, EC 1.1.1.3). Catalysed by homoserine dehydrogenase: DVJ83_04850. Alternatively: L-Homoserine + NADP+ <=> L-Aspartate 4-semialdehyde + NADPH + H+ (R01775, EC 1.1.1.3). Catalysed by homoserine dehydrogenase: DVJ83_04850.
(4) L-Homoserine => O-Phospho-L-homoserine. ATP + L-Homoserine <=> ADP + O-Phospho-L-homoserine (R01771, EC 2.7.1.39). Catalysed by homoserine kinase: DVJ83_09730.
(5) O-Phospho-L-homoserine => L-Threonine. O-Phospho-L-homoserine + H2O <=> L-Threonine + Orthophosphate (R01466, EC 4.2.3.1). Catalysed by threonine synthase: DVJ83_14360.

[Reaction sequence 6]
(1) L-2-Aminoadipate => LysW-gamma-L-alpha-aminoadipate. L-2-Aminoadipate + alpha-Aminoadipate carrier protein LysW + ATP <=> LysW-gamma-L-alpha-aminoadipate + ADP + Orthophosphate (R09775, EC 6.3.2.43). Catalysed by [lysine-biosynthesis-protein LysW]---L-2-aminoadipate ligase: lysX (DVJ83_00355).
(2) LysW-gamma-L-alpha-aminoadipate => LysW-gamma-L-alpha-aminoadipyl 6-phosphate. LysW-gamma-L-alpha-aminoadipate + ATP <=> LysW-gamma-L-alpha-aminoadipyl 6-phosphate + ADP (R09776, EC 2.7.2.17). Catalysed by [amino group carrier protein]-L-2-aminoadipate/L-glutamate 6-kinase: DVJ83_04430.
(3) LysW-gamma-L-alpha-aminoadipyl 6-phosphate => LysW-gamma-L-alpha-aminoadipate 6-semialdehyde. LysW-gamma-L-alpha-aminoadipyl 6-phosphate + NADPH + H+ <=> LysW-gamma-L-alpha-aminoadipate 6-semialdehyde + NADP+ + Orthophosphate (R09777, EC 1.2.1.103). Catalysed by [amino group carrier protein]-6-phospho-L-2-aminoadipate/5-phospho-L-glutamate reductase: DVJ83_06415.
(4) LysW-gamma-L-alpha-aminoadipate 6-semialdehyde => LysW-gamma-L-lysine. LysW-gamma-L-alpha-aminoadipate 6-semialdehyde + L-Glutamate <=> LysW-gamma-L-lysine + 2-Oxoglutarate (R09778, EC 2.6.1.118). Catalysed by [amino-group carrier protein]-gamma-(L-lysyl/L-ornithyl)-L-glutamate aminotransferase: DVJ83_07340.
(5) LysW-gamma-L-lysine => L-Lysine. LysW-gamma-L-lysine + H2O <=> L-Lysine + alpha-Aminoadipate carrier protein LysW (R09779, EC 3.5.1.130). Catalysed by [amino group carrier protein]-lysine/ornithine hydrolase: DVJ83_04390.

[Reaction sequence 7]
(1) 2-Oxoglutarate + Acetyl-CoA => (R)-2-Hydroxybutane-1,2,4-tricarboxylate. Acetyl-CoA + H2O + 2-Oxoglutarate <=> (R)-2-Hydroxybutane-1,2,4-tricarboxylate + CoA (R00271, EC 2.3.3.14). Catalysed by homocitrate synthase: lysS (DVJ83_05005).
(2) (R)-2-Hydroxybutane-1,2,4-tricarboxylate => (Z)-But-1-ene-1,2,4-tricarboxylate. (R)-2-Hydroxybutane-1,2,4-tricarboxylate <=> (Z)-But-1-ene-1,2,4-tricarboxylate + H2O (R03444, EC 4.2.1.114). Catalysed by methanogen homoaconitase large subunit: DVJ83_05635; methanogen homoaconitase small subunit: DVJ83_05640.
(3) (Z)-But-1-ene-1,2,4-tricarboxylate => Homoisocitrate. Homoisocitrate <=> (Z)-But-1-ene-1,2,4-tricarboxylate + H2O (R04371, EC 4.2.1.114). Catalysed by methanogen homoaconitase large subunit: DVJ83_05635; methanogen homoaconitase small subunit: DVJ83_05640.
- Alternative to steps 2-3: (R)-2-Hydroxybutane-1,2,4-tricarboxylate <=> Homoisocitrate (R09720, EC 4.2.1.114). Catalysed by methanogen homoaconitase large subunit: DVJ83_05635; methanogen homoaconitase small subunit: DVJ83_05640.
(4) Homoisocitrate => 2-Oxoadipate. Homoisocitrate + NAD+ <=> 2-Oxoadipate + CO2 + NADH + H+ (R01934, EC 1.1.1.87). Catalysed by homoisocitrate dehydrogenase: DVJ83_05910.

[Reaction sequence 8]
(1) D-Fructose 6-phosphate + D-Glyceraldehyde 3-phosphate <=> D-Erythrose 4-phosphate + D-Xylulose 5-phosphate (R01067, EC 2.2.1.1). Catalysed by transketolase: tkt (DVJ83_08965).
(2) D-Erythrose 4-phosphate + D-Fructose 6-phosphate <=> Sedoheptulose 7-phosphate + D-Glyceraldehyde 3-phosphate. Sedoheptulose 7-phosphate + D-Glyceraldehyde 3-phosphate <=> D-Erythrose 4-phosphate + D-Fructose 6-phosphate (R08575, EC 2.2.1.2). Catalysed by transaldolase: fsa (DVJ83_04040).
(3) Sedoheptulose 7-phosphate + D-Glyceraldehyde 3-phosphate <=> D-Ribose 5-phosphate + D-Xylulose 5-phosphate (R01641, EC 2.2.1.1). Catalysed by transketolase: tkt.
(4) D-Xylulose 5-phosphate <=> D-Ribulose 5-phosphate. D-Ribulose 5-phosphate <=> D-Xylulose 5-phosphate (R01529, EC 5.1.3.1). Catalysed by ribulose-phosphate 3-epimerase: rpe (DVJ83_04325).
(5) D-Ribulose 5-phosphate <=> D-Ribose 5-phosphate. D-Ribose 5-phosphate <=> D-Ribulose 5-phosphate (R01056, EC 5.3.1.6). Catalysed by ribose 5-phosphate isomerase A: rpiA (DVJ83_07070).

[Reaction sequence 9]
(1) Oxaloacetate + Acetyl-CoA => Citrate. Citrate + CoA <=> Acetyl-CoA + H2O + Oxaloacetate (R00351, EC 2.3.3.1, 2.3.3.3, 2.3.3.5). Catalysed by citrate synthase: DVJ83_15895; 2-methylcitrate synthase: DVJ83_07525; citrate (Re)-synthase: DVJ83_15890.
(2) Citrate => Isocitrate. Citrate <=> cis-Aconitate + H2O (R01325, EC 4.2.1.3). Catalysed by aconitate hydratase A / 2-methylisocitrate dehydratase: acnA (DVJ83_02675). Then: Isocitrate <=> cis-Aconitate + H2O (R01900, EC 4.2.1.3). Catalysed by aconitate hydratase A / 2-methylisocitrate dehydratase: acnA. Alternatively: Citrate <=> Isocitrate (R01324, EC 4.2.1.3). Catalysed by aconitate hydratase A / 2-methylisocitrate dehydratase: acnA.
(3) Isocitrate => 2-Oxoglutarate. Isocitrate + NADP+ <=> Oxalosuccinate + NADPH + H+ (R01899, EC 1.1.1.42). Catalysed by isocitrate dehydrogenase: DVJ83_03355. Then: Oxalosuccinate <=> 2-Oxoglutarate + CO2 (R00268, EC 1.1.1.42). Catalysed by isocitrate dehydrogenase: DVJ83_03355. Alternatively: Isocitrate + NADP+ <=> 2-Oxoglutarate + CO2 + NADPH + H+ (R00267, EC 1.1.1.42). Catalysed by isocitrate dehydrogenase: DVJ83_03355.

[Reaction sequence 10]
(1) L-Glutamate => L-Glutamyl 5-phosphate. ATP + L-Glutamate <=> ADP + L-Glutamyl 5-phosphate (R00239, EC 2.7.2.11). Catalysed by glutamate 5-kinase: DVJ83_02230.
(2) L-Glutamyl 5-phosphate => L-Glutamate 5-semialdehyde. L-Glutamate 5-semialdehyde + Orthophosphate + NADP+ <=> L-Glutamyl 5-phosphate + NADPH + H+ (R03313, EC 1.2.1.41). Catalysed by glutamate-5-semialdehyde dehydrogenase: DVJ83_02235.
(3) L-Glutamate 5-semialdehyde => (S)-1-Pyrroline-5-carboxylate. L-Glutamate 5-semialdehyde <=> (S)-1-Pyrroline-5-carboxylate + H2O (R03314). Non-enzymatic.
(4) (S)-1-Pyrroline-5-carboxylate => L-Proline. L-Proline + NADP+ <=> (S)-1-Pyrroline-5-carboxylate + NADPH + H+ (R01251, EC 1.5.1.2). Catalysed by pyrroline-5-carboxylate reductase: proC (DVJ83_03430).

[Reaction sequence 11]
(1) Carbamoyl phosphate + L-Ornithine => L-Citrulline. Carbamoyl phosphate + L-Ornithine <=> Orthophosphate + L-Citrulline (R01398, EC 2.1.3.3). Catalysed by ornithine carbamoyltransferase: argF (DVJ83_11545).
(2) L-Citrulline + L-Aspartate => N-(L-Arginino)succinate. ATP + L-Citrulline + L-Aspartate <=> AMP + Diphosphate + N-(L-Arginino)succinate (R01954, EC 6.3.4.5). Catalysed by argininosuccinate synthase: DVJ83_07925.
(3) N-(L-Arginino)succinate => L-Arginine + Fumarate. N-(L-Arginino)succinate <=> Fumarate + L-Arginine (R01086, EC 4.3.2.1). Catalysed by argininosuccinate lyase: argH (DVJ83_07905), DVJ83_16555.

[Reaction sequence 12]
(1) Pyruvate => (S)-2-Acetolactate. (S)-2-Acetolactate + CO2 <=> 2 Pyruvate (R00226, EC 2.2.1.6). Catalysed by acetolactate synthase I/II/III large subunit: ilvB (DVJ83_03465).
(2) (S)-2-Acetolactate <=> 3-Hydroxy-3-methyl-2-oxobutanoic acid (R05071, EC 1.1.1.86). Catalysed by ketol-acid reductoisomerase: DVJ83_03450.
(3) 3-Hydroxy-3-methyl-2-oxobutanoic acid => (R)-2,3-Dihydroxy-3-methylbutanoate. (R)-2,3-Dihydroxy-3-methylbutanoate + NADP+ <=> 3-Hydroxy-3-methyl-2-oxobutanoic acid + NADPH + H+ (R04440, EC 1.1.1.86). Catalysed by ketol-acid reductoisomerase: DVJ83_03450.
- Alternative to steps 2-3: (S)-2-Acetolactate => (R)-2,3-Dihydroxy-3-methylbutanoate. (R)-2,3-Dihydroxy-3-methylbutanoate + NADP+ <=> (S)-2-Acetolactate + NADPH + H+ (R04439, EC 1.1.1.86). Catalysed by ketol-acid reductoisomerase: DVJ83_03450.
(4) (R)-2,3-Dihydroxy-3-methylbutanoate => 3-Methyl-2-oxobutanoic acid. (R)-2,3-Dihydroxy-3-methylbutanoate <=> 3-Methyl-2-oxobutanoic acid + H2O (R04441, EC 4.2.1.9). Catalysed by dihydroxy-acid dehydratase: DVJ83_05465.
(5) 3-Methyl-2-oxobutanoic acid <=> L-Valine. L-Valine + 2-Oxoglutarate <=> 3-Methyl-2-oxobutanoic acid + L-Glutamate (R01214, EC 2.6.1.42). Catalysed by branched-chain amino acid aminotransferase: DVJ83_05695.
(6) New starting compound: 2-Oxobutanoate => (S)-2-Aceto-2-hydroxybutanoate. Pyruvate + 2-Oxobutanoate <=> (S)-2-Aceto-2-hydroxybutanoate + CO2 (R08648, EC 2.2.1.6). Catalysed by acetolactate synthase I/II/III large subunit: ilvB.
(7) (S)-2-Aceto-2-hydroxybutanoate <=> (R)-3-Hydroxy-3-methyl-2-oxopentanoate (R05069, EC 1.1.1.86). Catalysed by ketol-acid reductoisomerase: DVJ83_03450.
(8) (R)-3-Hydroxy-3-methyl-2-oxopentanoate => (R)-2,3-Dihydroxy-3-methylpentanoate. (R)-2,3-Dihydroxy-3-methylpentanoate + NADP+ <=> (R)-3-Hydroxy-3-methyl-2-oxopentanoate + NADPH + H+ (R05068, EC 1.1.1.86). Catalysed by ketol-acid reductoisomerase: DVJ83_03450.
(9) (R)-2,3-Dihydroxy-3-methylpentanoate => (S)-3-Methyl-2-oxopentanoic acid. (R)-2,3-Dihydroxy-3-methylpentanoate <=> (S)-3-Methyl-2-oxopentanoic acid + H2O (R05070, EC 4.2.1.9). Catalysed by dihydroxy-acid dehydratase: DVJ83_05465.
(10) (S)-3-Methyl-2-oxopentanoic acid <=> L-Isoleucine. L-Isoleucine + 2-Oxoglutarate <=> (S)-3-Methyl-2-oxopentanoic acid + L-Glutamate (R02199, EC 2.6.1.42). Catalysed by branched-chain amino acid aminotransferase: DVJ83_05695.

[Reaction sequence 13 (genes listed for only part of it)]
(1) L-Aspartate => 4-Phospho-L-aspartate. Reaction R00480 (DVJ83_04150), as in step 1 of reaction sequence 5.
(2) 4-Phospho-L-aspartate => L-Aspartate 4-semialdehyde. Reaction R02291 (DVJ83_01375), as in step 2 of reaction sequence 5.
(3) L-Aspartate 4-semialdehyde => L-Homoserine. Reaction R01773 (DVJ83_04850), as in step 3 of reaction sequence 5. Alternatively: Reaction R01775 (DVJ83_04850), as in step 3 of reaction sequence 5.
(4) L-Homoserine => O-Succinyl-L-homoserine. Succinyl-CoA + L-Homoserine <=> CoA + O-Succinyl-L-homoserine (R01777, EC 2.3.1.46). Catalysed by homoserine O-acetyltransferase/O-succinyltransferase: DVJ83_06930.
(5) O-Succinyl-L-homoserine => L-Cystathionine. Reaction R03260. No gene is listed for this step.
(6) From the product of step 3: L-Homoserine => O-Phospho-L-homoserine. Reaction R01771 (DVJ83_09730), as in step 4 of reaction sequence 5.
(7) O-Phospho-L-homoserine => L-Cystathionine. Reaction R13363. No gene is listed for this step.
(8) L-Cystathionine => L-Homocysteine. L-Cystathionine + H2O <=> L-Homocysteine + Ammonia + Pyruvate (R01286, EC 4.4.1.13). Catalysed by cysteine-S-conjugate beta-lyase: DVJ83_04605.
(9) L-Homocysteine => L-Methionine. Reaction R00946 or R04405. No gene is listed for this step.

[Reaction sequence 14 (genes listed for only part of it)]
(1) L-Glutamate => N-Acetyl-L-glutamate. Acetyl-CoA + L-Glutamate <=> CoA + N-Acetyl-L-glutamate (R00259, EC 2.3.1.1). Catalysed by amino-acid N-acetyltransferase: DVJ83_07885; glutamate N-acetyltransferase / amino-acid N-acetyltransferase: DVJ83_06080.
(2) N-Acetyl-L-glutamate => N-Acetyl-L-glutamate 5-phosphate. ATP + N-Acetyl-L-glutamate <=> ADP + N-Acetyl-L-glutamate 5-phosphate (R02649, EC 2.7.2.8). Catalysed by acetylglutamate kinase: argB (DVJ83_10045).
(3) N-Acetyl-L-glutamate 5-phosphate => N-Acetyl-L-glutamate 5-semialdehyde. N-Acetyl-L-glutamate 5-semialdehyde + Orthophosphate + NADP+ <=> N-Acetyl-L-glutamate 5-phosphate + NADPH + H+ (R03443, EC 1.2.1.38). Catalysed by N-acetyl-gamma-glutamyl-phosphate reductase: argC (DVJ83_11530).
(4) N-Acetyl-L-glutamate 5-semialdehyde => N-Acetylornithine. Reaction R02283. No gene is listed for this step.
(5) N-Acetylornithine => L-Ornithine. N-Acetylornithine + L-Glutamate <=> L-Ornithine + N-Acetyl-L-glutamate (R02282, EC 2.3.1.35). Catalysed by glutamate N-acetyltransferase / amino-acid N-acetyltransferase: DVJ83_06080.

[Reaction sequence 15 (genes listed for only part of it)]
(1) L-Glutamate => LysW-L-glutamate. Reaction R10929. No gene is listed for this step.
(2) LysW-L-glutamate => LysW-L-glutamyl 5-phosphate. LysW-L-glutamate + ATP <=> LysW-L-glutamyl 5-phosphate + ADP (R10930, EC 2.7.2.19). Catalysed by [amino group carrier protein]-L-2-aminoadipate/L-glutamate 6-kinase: DVJ83_04430.
(3) LysW-L-glutamyl 5-phosphate => LysW-L-glutamate 5-semialdehyde. LysW-L-glutamyl 5-phosphate + NADPH + H+ <=> LysW-L-glutamate 5-semialdehyde + NADP+ + Orthophosphate (R10931, EC 1.2.1.106). Catalysed by [amino group carrier protein]-6-phospho-L-2-aminoadipate/5-phospho-L-glutamate reductase: DVJ83_06415.
(4) LysW-L-glutamate 5-semialdehyde => LysW-L-ornithine. LysW-L-glutamate 5-semialdehyde + L-Glutamate <=> LysW-L-ornithine + 2-Oxoglutarate (R10932, EC 2.6.1.-). Catalysed by [amino-group carrier protein]-gamma-(L-lysyl/L-ornithyl)-L-glutamate aminotransferase: DVJ83_07340.
(5) LysW-L-ornithine => L-Ornithine. LysW-L-ornithine + H2O <=> L-Ornithine + alpha-Aminoadipate carrier protein LysW (R10933, EC 3.5.1.132). Catalysed by [amino group carrier protein]-lysine/ornithine hydrolase: DVJ83_04390.

[Reaction sequence 16 (genes listed for only part of it)]
(1) Pyruvate => (R)-2-Methylmalate. Reaction R07399. No gene is listed for this step.
(2) (R)-2-Methylmalate => 2-Methylmaleate. (R)-2-Methylmalate <=> 2-Methylmaleate + H2O (R03896, EC 4.2.1.35). Catalysed by 3-isopropylmalate/(R)-2-methylmalate dehydratase large subunit: DVJ83_02445; 3-isopropylmalate/(R)-2-methylmalate dehydratase small subunit: DVJ83_02425.
(3) 2-Methylmaleate => D-erythro-3-Methylmalate. 2-Methylmaleate + H2O <=> D-erythro-3-Methylmalate (R03898, EC 4.2.1.35). Catalysed by 3-isopropylmalate/(R)-2-methylmalate dehydratase large subunit: DVJ83_02445; 3-isopropylmalate/(R)-2-methylmalate dehydratase small subunit: DVJ83_02425.
(4) D-erythro-3-Methylmalate => 2-Oxobutanoate. 2-Oxobutanoate + CO2 + NADH + H+ <=> D-erythro-3-Methylmalate + NAD+ (R00994, EC 1.1.1.85). Catalysed by 3-isopropylmalate dehydrogenase: leuB (DVJ83_02420).

[Reaction sequence 17 (genes listed for only part of it)]
(1) L-Methionine => S-Adenosyl-L-methionine. Orthophosphate + Diphosphate + S-Adenosyl-L-methionine <=> ATP + L-Methionine + H2O (R00177, EC 2.5.1.6). Catalysed by S-adenosylmethionine synthetase: DVJ83_08015.
(2) S-Adenosyl-L-methionine => S-Adenosyl-L-homocysteine. Reaction R10404. No gene is listed for this step.
(3) S-Adenosyl-L-homocysteine => S-Ribosyl-L-homocysteine. S-Adenosyl-L-homocysteine + H2O <=> S-Ribosyl-L-homocysteine + Adenine (R00194, EC 3.2.2.9). Catalysed by adenosylhomocysteine nucleosidase: DVJ83_04600.
(4) S-Ribosyl-L-homocysteine => L-Homocysteine. S-Ribosyl-L-homocysteine <=> (S)-4,5-Dihydroxypentane-2,3-dione + L-Homocysteine (R01291, EC 4.4.1.21). Catalysed by S-ribosylhomocysteine lyase: DVJ83_09715.
(5) L-Homocysteine => L-Cystathionine. Reaction R10305. No gene is listed for this step.
(6) L-Cystathionine => L-Cysteine. Reaction R01001. No gene is listed for this step.

[Reaction sequence 18 (genes listed for only part of it)]
(1) D-Ribulose 5-phosphate + Formaldehyde <=> D-arabino-Hex-3-ulose 6-phosphate. Reaction R05338. No gene is listed for this step.
(2) D-arabino-Hex-3-ulose 6-phosphate <=> D-Fructose 6-phosphate. Reaction R05339. No gene is listed for this step.
(3) D-Fructose 6-phosphate <=> D-Fructose 1,6-bisphosphate. ATP + D-Fructose 6-phosphate <=> ADP + D-Fructose 1,6-bisphosphate (R00756, EC 2.7.1.11). Catalysed by 6-phosphofructokinase 1: pfkA (DVJ83_08045).
(4) D-Fructose 1,6-bisphosphate <=> D-Glyceraldehyde 3-phosphate. D-Fructose 1,6-bisphosphate <=> Glycerone phosphate + D-Glyceraldehyde 3-phosphate (R01068, EC 4.1.2.13). Catalysed by fructose-bisphosphate aldolase, class II: fba (DVJ83_03105).

[Further reactions]
- meso-2,6-Diaminoheptanedioate => L-Lysine. meso-2,6-Diaminoheptanedioate <=> L-Lysine + CO2 (R00451, EC 4.1.1.20). Catalysed by diaminopimelate decarboxylase: lysA (DVJ83_02535).
- L-Threonine => 2-Oxobutanoate. L-Threonine <=> 2-Oxobutanoate + Ammonia (R00996, EC 4.3.1.19). Catalysed by threonine dehydratase: ilvA (DVJ83_08425).
- L-Arginine => L-Ornithine + Urea. L-Arginine + H2O <=> L-Ornithine + Urea (R00551, EC 3.5.3.1). Catalysed by arginase: rocF (DVJ83_07980).
- 3-Phospho-D-glycerate <=> 3-Phosphonooxypyruvate. 3-Phospho-D-glycerate + NAD+ <=> 3-Phosphonooxypyruvate + NADH + H+ (R01513, EC 1.1.1.95). Catalysed by D-3-phosphoglycerate dehydrogenase / 2-oxoglutarate reductase: DVJ83_04820.
- Chorismate <=> Prephenate (R01715, EC 5.4.99.5). Catalysed by 3-deoxy-7-phosphoheptulonate synthase / chorismate mutase: aroF.
- Prephenate => Phenylpyruvate. Prephenate <=> Phenylpyruvate + H2O + CO2 (R01373, EC 4.2.1.51). Catalysed by prephenate dehydratase: DVJ83_05395.
- Phenylpyruvate => L-Phenylalanine. L-Phenylalanine + 2-Oxoglutarate <=> Phenylpyruvate + L-Glutamate (R00694, EC 2.6.1.1, 2.6.1.9). Catalysed by aspartate aminotransferase: DVJ83_08095; histidinol-phosphate aminotransferase: DVJ83_10130, DVJ83_15580.
- Prephenate => 3-(4-Hydroxyphenyl)pyruvate. Prephenate + NAD+ <=> 3-(4-Hydroxyphenyl)pyruvate + CO2 + NADH + H+ (R01728, EC 1.3.1.12). Catalysed by prephenate dehydrogenase: DVJ83_05505.
- 3-(4-Hydroxyphenyl)pyruvate => L-Tyrosine. L-Tyrosine + 2-Oxoglutarate <=> 3-(4-Hydroxyphenyl)pyruvate + L-Glutamate (R00734, EC 2.6.1.1, 2.6.1.9). Catalysed by aspartate aminotransferase: DVJ83_08095; histidinol-phosphate aminotransferase: DVJ83_10130, DVJ83_15580.
- L-Arogenate => L-Phenylalanine. L-Arogenate <=> L-Phenylalanine + H2O + CO2 (R00691, EC 4.2.1.51). Catalysed by prephenate dehydratase: DVJ83_05395.
- O-Acetyl-L-serine + Hydrogen sulfide => L-Cysteine. O-Acetyl-L-serine + Hydrogen sulfide <=> L-Cysteine + Acetate (R00897, EC 2.5.1.47). Catalysed by cysteine synthase: cysK (DVJ83_07365).
- D-Ribose 5-phosphate => 5-Phospho-alpha-D-ribose 1-diphosphate. ATP + D-Ribose 5-phosphate <=> AMP + 5-Phospho-alpha-D-ribose 1-diphosphate (R01049, EC 2.7.6.1). Catalysed by ribose-phosphate pyrophosphokinase: DVJ83_04620.
- 3-Methyl-2-oxobutanoic acid => alpha-Isopropylmalate. alpha-Isopropylmalate + CoA <=> Acetyl-CoA + 3-Methyl-2-oxobutanoic acid + H2O (R01213, EC 2.3.3.13). Catalysed by 2-isopropylmalate synthase: DVJ83_03635.
- alpha-Isopropylmalate => (2R,3S)-3-Isopropylmalate. (2R,3S)-3-Isopropylmalate <=> alpha-Isopropylmalate (R10170, EC 4.2.1.33). Catalysed by 3-isopropylmalate/(R)-2-methylmalate dehydratase large subunit: DVJ83_02445; 3-isopropylmalate/(R)-2-methylmalate dehydratase small subunit: DVJ83_02425.
- (2R,3S)-3-Isopropylmalate => 4-Methyl-2-oxopentanoate. (2R,3S)-3-Isopropylmalate + NAD+ <=> 4-Methyl-2-oxopentanoate + CO2 + NADH + H+ (R10052, EC 1.1.1.85). Catalysed by 3-isopropylmalate dehydrogenase: leuB.
- L-Aspartate <=> Oxaloacetate. L-Aspartate + 2-Oxoglutarate <=> Oxaloacetate + L-Glutamate (R00355, EC 2.6.1.1). Catalysed by aspartate aminotransferase: DVJ83_08095.
- L-Glutamate => L-Glutamine. ATP + L-Glutamate + Ammonia <=> ADP + Orthophosphate + L-Glutamine (R00253, EC 6.3.1.2). Catalysed by glutamine synthetase: glnA (DVJ83_00040), DVJ83_01200.
- L-Glutamine => L-Glutamate. 2 L-Glutamate + NADP+ <=> L-Glutamine + 2-Oxoglutarate + NADPH + H+ (R00114, EC 1.4.1.13). Catalysed by glutamate synthase (NADPH) large chain: DVJ83_12275; glutamate synthase (NADPH) small chain: DVJ83_12270.
- L-Threonine <=> Glycine. L-Threonine <=> Glycine + Acetaldehyde (R00751, EC 4.1.2.48). Catalysed by threonine aldolase: DVJ83_03895.
- Glycine <=> L-Serine. 5,10-Methylenetetrahydrofolate + Glycine + H2O <=> Tetrahydrofolate + L-Serine (R00945, EC 2.1.2.1). Catalysed by glycine hydroxymethyltransferase: DVJ83_11295.
- L-Serine => Pyruvate. L-Serine <=> Pyruvate + Ammonia (R00220, EC 4.3.1.17, 4.3.1.19). Catalysed by L-serine dehydratase: sdaAB (DVJ83_00255), sdaAA (DVJ83_13035); threonine dehydratase: ilvA.
- (S)-1-Pyrroline-5-carboxylate => L-Proline. L-Proline + NAD+ <=> (S)-1-Pyrroline-5-carboxylate + NADH + H+ (R01248, EC 1.5.1.2). Catalysed by pyrroline-5-carboxylate reductase: proC.
- O-Phospho-L-serine => L-Cysteine. O-Phospho-L-serine + Hydrogen sulfide <=> L-Cysteine + Orthophosphate (R07274, EC 2.5.1.47). Catalysed by cysteine synthase: cysK.
- L-Histidinol => L-Histidine. L-Histidinol + 2 NAD+ + H2O <=> L-Histidine + 2 NADH + 2 H+ (R01158, EC 1.1.1.23). Catalysed by histidinol dehydrogenase: hisD.
- L-Leucine <=> 4-Methyl-2-oxopentanoate. L-Leucine + 2-Oxoglutarate <=> 4-Methyl-2-oxopentanoate + L-Glutamate (R01090, EC 2.6.1.42). Catalysed by branched-chain amino acid aminotransferase: DVJ83_05695.

The pathway described above: Biosynthesis of amino acids - Deinococcus wulumuqiensis
KEGG pathway dwu01230
Class: Pathway map

[Modules complete in this genome]
- Shikimate pathway, phosphoenolpyruvate + erythrose-4P => chorismate (M00022)
- Tryptophan biosynthesis, chorismate => tryptophan (M00023)
- Histidine biosynthesis, PRPP => histidine (M00026)
- Lysine biosynthesis, mediated by LysW, 2-aminoadipate => lysine (M00031)
- Citrate cycle, first carbon oxidation, oxaloacetate => 2-oxoglutarate (M00010)
- Glycolysis, core module involving three-carbon compounds (M00002)
- PRPP biosynthesis, ribose-5P => PRPP (M00005)
- Lysine biosynthesis, 2-oxoglutarate => 2-oxoadipate (M00433)
- Pentose phosphate pathway, non-oxidative phase, fructose-6P => ribose-5P (M00007)
- Proline biosynthesis, glutamate => proline (M00015)
- Threonine biosynthesis, aspartate => homoserine => threonine (M00018)
- Leucine biosynthesis, 2-oxoisovalerate => 2-oxoisocaproate (M00432)
- Arginine biosynthesis, ornithine => arginine (M00844)
